One subsystem of BPE_RA5 (Devlin-Moyer/macaw), a genome-scale metabolic model of an organism or community that the file does not name: 22 reactions and 20 genes.

- Orthophosphate + 3-Deoxy-D-manno-octulosonate 8-phosphate ⇌ H2O + Phosphoenolpyruvate + D-Arabinose 5-phosphate in the system. phosphoenolpyruvate:D-arabinose-5-phosphate C-(1-carboxyvinyl)transferase (phosphate-hydrolysing, 2-carboxy-2-oxoethyl-forming); (EC 2.5.1.55), encoded by BP2388.
- D-Arabinose 5-phosphate ⇌ D-Ribulose 5-phosphate in the system. D-arabinose-5-phosphate aldose-ketose-isomerase (EC 5.3.1.13), encoded by BP0701.
- H2O + 3-Deoxy-D-manno-octulosonate 8-phosphate ⇌ Orthophosphate + 3-Deoxy-D-manno-octulosonate in the system. 3-Deoxy-D-manno-octulosonate-8-phosphate 8-phosphohydrolase (EC 3.1.3.45), encoded by BP0700.
- CTP + 3-Deoxy-D-manno-octulosonate ⇌ Diphosphate + CMP-3-deoxy-D-manno-octulosonate in the system. CTP:3-deoxy-D-manno-octulosonate cytidylyltransferase (EC 2.7.7.38), encoded by BP2768.
- CMP-3-deoxy-D-manno-octulosonate + 2,3,2'3'-Tetrakis(3-hydroxytetradecanoyl)-D-glucosaminyl-1,6-beta-D-glucosamine 1,4'-bisphosphate ⇌ CMP + 3-Deoxy-D-manno-octulosonyl-lipid IV(A) in the system. CMP-3-deoxy-D-manno-oct-2-ulosonate:lipid IVA 3-deoxy-D-manno-oct-2-ulosonate transferase (EC 2.4.99.12), encoded by BP0095.
- CMP-3-deoxy-D-manno-octulosonate + 3-Deoxy-D-manno-octulosonyl-lipid IV(A) ⇌ CMP + Di[3-deoxy-D-manno-octulosonyl]-lipid IV(A) in the system. CMP-3-deoxy-D-manno-oct-2-ulosonate:(KDO)-lipid IVA 3-deoxy-D-manno-oct-2-ulosonate transferase (EC 2.4.99.13), encoded by BP0095.
- Dodecanoyl-[acyl-carrier protein] + Di[3-deoxy-D-manno-octulosonyl]-lipid IV(A) ⇌ Acyl-carrier protein + Lauroyl-KDO2-lipid IV(A) in the system. dodecanoyl-[acyl-carrier protein]:KDO2-lipid IV(A) O-dodecanoyltransferase (EC 2.3.1.241), encoded by BP3073 or BP3072.
- (3R)-3-Hydroxytetradecanoyl-[acyl-carrier protein] + UDP-3-O-(3-hydroxytetradecanoyl)-D-glucosamine ⇌ Acyl-carrier protein + UDP-2,3-bis(3-hydroxytetradecanoyl)glucosamine in the system. (3R)-3-hydroxymyristoyl-[acyl-carrier protein]:UDP-3-O-[(3R)-3-hydroxymyristoyl]-alpha-D-glucosamine N-acetyltransferase (EC 2.3.1.191), encoded by BP1429.
- UDP-N-acetyl-alpha-D-glucosamine + (3R)-3-Hydroxytetradecanoyl-[acyl-carrier protein] ⇌ Acyl-carrier protein + UDP-3-O-(3-hydroxytetradecanoyl)-N-acetylglucosamine in the system. (R)-3-Hydroxytetradecanoly-[acyl-carrier-protein]:UDP-N-acetyl-glucosamine 3-O-(3-hydroxytetradecanoyl)transferase (EC 2.3.1.129), encoded by BP1431.
- Tetradecanoyl-[acp] + Lauroyl-KDO2-lipid IV(A) ⇌ Acyl-carrier protein + Di[3-deoxy-D-manno-octulosonyl]-lipid A in the system. tetradecanoyl-[acyl-carrier protein]:dodecanoyl-KDO2-lipid IV(A) O-tetradecanoyltransferase (EC 2.3.1.243), encoded by BP3073.
- H2O + UDP-3-O-(3-hydroxytetradecanoyl)-N-acetylglucosamine ⇌ Acetate + UDP-3-O-(3-hydroxytetradecanoyl)-D-glucosamine in the system. UDP-3-O-[(3R)-3-hydroxymyristoyl]-N-acetylglucosamine amidohydrolase (EC 3.5.1.108), encoded by BP1430 or BP3017.
- H2O + UDP-2,3-bis(3-hydroxytetradecanoyl)glucosamine ⇌ UMP + Lipid X in the system. UDP-2,3-bis[(3R)-3-hydroxymyristoyl]-alpha-D-glucosamine 2,3-bis[(3R)-3-hydroxymyristoyl]-beta-D-glucosaminyl 1-phosphate phosphohydrolase (EC 3.6.1.54), encoded by BP1905.
- UDP-2,3-bis(3-hydroxytetradecanoyl)glucosamine + Lipid X ⇌ UDP + Lipid A disaccharide in the system. UDP-2,3-bis(3-hydroxytetradecanoyl)glucosamine:2,3-bis-(3-hydroxytetradecanoyl)-alpha-D-glucosaminyl-1-phosphate 2,3-bis(3-hydroxytetradecanoyl)-glucosaminyltransferase (EC 2.4.1.182), encoded by BP1432.
- ATP + Lipid A disaccharide ⇌ ADP + 2,3,2'3'-Tetrakis(3-hydroxytetradecanoyl)-D-glucosaminyl-1,6-beta-D-glucosamine 1,4'-bisphosphate in the system. ATP:2,3,2',3'-tetrakis(3-hydroxytetradecanoyl)-D-glucosaminyl-beta-D-1,6-glucosaminyl-alpha-phosphate 4-O'-phosphotransferase (EC 2.7.1.130), encoded by BP2766.
- ATP + 3-Deoxy-D-manno-octulosonyl-lipid IV(A) → ADP + 4-O-Phospho-alpha-Kdo-(2->6)-lipid IVA in the system. ATP:(KDO)-lipid IVA 3-deoxy-alpha-D-manno-oct-2-ulopyranose 4-phosphotransferase (EC 2.7.1.166), encoded by BP2349.
- Sedoheptulose 7-phosphate ⇌ D-glycero-beta-D-manno-Heptose 7-phosphate in the system. D-glycero-beta-D-manno-heptose-7-phosphate aldose-ketose-isomerase (EC 5.3.1.28), encoded by BP0388.
- ATP + D-glycero-beta-D-manno-Heptose 7-phosphate ⇌ ADP + D-glycero-beta-D-manno-Heptose 1,7-bisphosphate in the system. ATP:D-glycero-beta-D-manno-heptose 7-phosphate 1-phosphotransferase (EC 2.7.1.167), encoded by BP0954.
- H2O + D-glycero-beta-D-manno-Heptose 1,7-bisphosphate ⇌ Orthophosphate + D-glycero-beta-D-manno-Heptose 1-phosphate in the system. D-glycero-beta-D-manno-heptose 1,7-bisphosphate 7-phosphohydrolase (EC 3.1.3.82), encoded by BP0035.
- ATP + D-glycero-beta-D-manno-Heptose 1-phosphate ⇌ Diphosphate + ADP-D-glycero-beta-D-manno-heptose in the system. ATP:D-glycero-beta-D-manno-heptose 1-phosphate adenylyltransferase (EC 2.7.7.70), encoded by BP3602.
- ADP-D-glycero-beta-D-manno-heptose ⇌ ADP-L-glycero-beta-D-manno-heptose in the system. ADP-D-glycero-D-manno-heptose 6-epimerase (EC 5.1.3.20), encoded by BP0955.
- Sedoheptulose 7-phosphate → D-glycero-alpha-D-manno-Heptose 7-phosphate in the system. D-glycero-alpha-D-manno-heptose 7-phosphate aldose-ketose-isomerase (EC 5.3.1.28), encoded by BP0388.
- H2O + D-glycero-alpha-D-manno-Heptose 1,7-bisphosphate → Orthophosphate + D-glycero-alpha-D-manno-Heptose 1-phosphate in the system. D-glycero-alpha-D-manno-heptose 1,7-bisphosphate 7-phosphohydrolase (EC 3.1.3.83), encoded by BP0035.

Genes: BP0701, BP2388, BP0700, BP2768, BP1905, BP1429, BP1431, BP1430, BP3017, BP1432, BP2766, BP0095, BP3073, BP3072, BP0955, BP3602, BP0388, BP0954, BP0035, BP2349

Subsystem: Lipopolysaccharide biosynthesis